iNV706 (SophiaSantos/DesignOptimizationMicrobialCommunities): Pyruvate metabolism
Organism: an organism or community that the file does not name
7 reactions.
The model file names no subsystems; reactions are grouped by the subsystem or pathway that their identifiers have in BiGG, VMH, KEGG or MetaCyc, so a group may be only a fragment of its pathway.

reaction | equation | compartment | EC | gene rule | PMID
Acetate kinase | Acetate + ATP C10H12N5O13P3 ⇌ ADP C10H12N5O10P2 + Acetyl phosphate | cytosol | 2.7.2.1, 2.7.2.15 | - | -
Phosphotransacetylase | Phosphate + Acetyl-CoA ⇌ coa + Acetyl phosphate | cytosol | 2.3.1.8 | - | -
Oxaloacetate decarboxylase | H+ + Oxaloacetate ⇌ Pyruvate + CO2 | cytosol | 1.1.1.38, 1.1.1.40, 4.1.1.3 | - | -
Pyruvate formate lyase | Pyruvate + coa ⇌ Formate + Acetyl-CoA | cytosol | 2.3.1.54 | - | -
Acetaldehyde dehydrogenase (acetylating) | Acetaldehyde + NAD+ + coa ⇌ H+ + NADH + Acetyl-CoA | cytosol | 1.2.1.10 | - | -
D-lactate dehydrogenase | NAD+ + D-Lactate ⇌ H+ + Pyruvate + NADH | cytosol | 1.1.1.28 | - | -
Alcohol dehydrogenase (ethanol) | Ethanol + NAD+ ⇌ H+ + Acetaldehyde + NADH | cytosol | 1.1.1.1, 1.1.1.71 | - | -